Glutathione metabolism in Helicobacter pylori NQ315
Subsystem of AGORA2 Helicobacter pylori NQ315, a genome-scale metabolic model of Helicobacter pylori NQ315, version 2.01. It holds 8 reactions and 5 genes.
Reactions are grouped by the subsystem they have in other AGORA2 strains.

- L-3-Cyanoalanine + L-glutamate + H+ ⇌ gamma-Glutamyl-beta-cyanoalanine + H2O in the cytoplasm. (5-Glutamyl)-peptide:amino-acid 5-glutamyltransferase (EC 2.3.2.2), encoded by HPNQ315_RS07705.
- L-3-Cyanoalanine + L-glutamate + 2 H+ → gamma-Glutamyl-3-aminopropiononitrile + CO2 + H2O in the cytoplasm. (5-Glutamyl)-peptide:amino-acid 5-glutamyltransferase (EC 2.3.2.2), encoded by HPNQ315_RS07705.
- L-cysteinylglycine + H2O → L-cysteine + Glycine in the cytoplasm. Alanyl Aminopeptidase (Cys-Gly) (EC 3.4.11.1, 3.4.11.2, 3.4.11.23, 3.4.13.-, 3.4.13.18), encoded by HPNQ315_RS05545 or HPNQ315_RS06690.
- ATP + L-cysteine + L-glutamate → ADP + gamma-L-Glutamyl-L-cysteine + H+ + phosphate in the cytoplasm. Gamma-Glutamylcysteine Synthetase (EC 6.3.2.2), no gene assigned.
- ATP + gamma-L-Glutamyl-L-cysteine + Glycine → ADP + Reduced glutathione + H+ + phosphate in the cytoplasm. Glutathione Synthetase (EC 6.3.2.3), no gene assigned.
- (gamma-Glutamylcysteine)n-glycine + Reduced glutathione ⇌ [Glu(-Cys)]n+1-Gly + Glycine in the cytoplasm. Glutathione:poly(4-glutamyl-cysteinyl)glycine 4-glutamylcysteinyltransferase, encoded by WP_001254497.1.
- L-cysteinylglycine + L-glutamate → Reduced glutathione + H2O in the cytoplasm. Gamma-glutamyltransferase (EC 2.3.2.2), encoded by HPNQ315_RS07705.
- N1,N8-Bis(glutathionyl)spermidine + Hydroperoxide ⇌ H2O + ROH + Trypanothione disulfide in the cytoplasm. trypanothione:hydroperoxide oxidoreductase, encoded by WP_000412952.1.